One subsystem of 2702.493 (emmamglass/bacterialvaginosis_interactions), a genome-scale metabolic model of Gardnerella vaginalis: 7 reactions and 4 genes.
The model file names no subsystems; reactions are grouped by the subsystem or pathway that their identifiers have in BiGG, VMH, KEGG or MetaCyc, so a group may be only a fragment of its pathway.
The model names genes by KEGG entries, such as gvh:HMPREF9231_0993. These are probably homologs, not this organism's own genes.

- 1-4-Dihydroxy-2-naphthoate + Phytyl diphosphate → Demethylphylloquinone + CO2 + PPi + 2 H+ in the cytosol. rxn04673 (EC 2.5.1.-), encoded by gvh:HMPREF9231_0993.
- S-Adenosyl-L-methionine + Demethylphylloquinone → Vitamin K1 + S-Adenosyl-homocysteine + H+ in the cytosol. rxn04674 (EC 2.1.1.163), encoded by limn:HKT17_03515.
- S-Adenosyl-L-methionine + 2-Polyprenyl-6-methoxy-1,4-benzoquinone ⇌ 2-Polyprenyl-3-methyl-6-methoxy-1,4-benzoquinone + S-Adenosyl-homocysteine + H+ in the cytosol. R08774 (EC 2.1.1.201), encoded by limn:HKT17_03515.
- S-Adenosyl-L-methionine + 2dmmq7 ⇌ mql7 + S-Adenosyl-homocysteine + H+ in the cytosol. S-Adenosyl-L-Methione:Demethylmenaquinone Methyltransferase (EC 2.1.1.163), encoded by limn:HKT17_03515.
- Demethylmenaquinol + S-Adenosyl-L-methionine ⇌ Menaquinol + S-Adenosyl-homocysteine + H+ in the cytosol. S-adenosyl-L-methione:demethylmenaquinol methyltransferase (EC 2.1.1.163), encoded by limn:HKT17_03515.
- 2-Oxoglutarate + L-Tyrosine ⇌ L-Glutamate + p-hydroxyphenylpyruvate in the cytosol. Tyrosine Transaminase (EC 2.6.1.1, 2.6.1.5, 2.6.1.57), encoded by gvh:HMPREF9231_0222 or gvg:HMPREF0421_20325.
- 2-Octaprenyl-6-methoxy-1,4-benzoquinone + S-Adenosyl-L-methionine → 2-Octaprenyl-3-methyl-6-methoxy-1,4-benzoquinone + S-Adenosyl-homocysteine + H+ in the cytosol. rxn03397_c (EC 2.1.1.201), encoded by limn:HKT17_03515.

Subsystem: Ubiquinone and other terpenoid-quinone biosynthesis